A KEGG organism pathway
Organism: Pseudomonas putida KT2440 (Prokaryotes > Bacteria > other Gammaproteobacteria > Pseudomonas)
Projected from a reference pathway through KEGG orthologs, so not all of it need apply to this organism.

[Reactions]
Acetyl-CoA <=> Acetyl phosphate. Acetyl-CoA + Orthophosphate <=> CoA + Acetyl phosphate (R00230, EC 2.3.1.8). Catalysed by phosphate acetyltransferase: pta (PP_0774).
L-Glutamate => 2-Oxoglutarate. L-Glutamate + NAD+ + H2O <=> 2-Oxoglutarate + Ammonia + NADH + H+ (R00243, EC 1.4.1.2). Catalysed by glutamate dehydrogenase: gdhB (PP_2080).
Taurine => 5-L-Glutamyl-taurine. (5-L-Glutamyl)-peptide + Taurine <=> Peptide + 5-L-Glutamyl-taurine (R01687, EC 2.3.2.2). Catalysed by gamma-glutamyltranspeptidase / glutathione hydrolase: PP_3535, ggt (PP_4659).
Taurine => Aminoacetaldehyde + Sulfite. Taurine + 2-Oxoglutarate + Oxygen <=> Sulfite + Aminoacetaldehyde + Succinate + CO2 (R05320, EC 1.14.11.17). Catalysed by taurine dioxygenase: atsK (PP_0230).

This pathway is Taurine and hypotaurine metabolism - Pseudomonas putida KT2440.
KEGG pathway ppu00430
Class: Metabolism > Metabolism of other amino acids
